Cardiolipin Biosynthesis CL(a-13:0/a-13:0/i-18:0/i-20:0)[rac] (SMP0588992)

Organism: Rattus norvegicus
Category: Metabolite Pathway / Metabolic
Propagated by homology from SMP0356386

Summary:
Cardiolipin (CL) is an important component of the inner mitochondrial membrane where it constitutes about 20% of the total lipid composition. It is essential for the optimal function of numerous enzymes that are involved in mitochondrial energy metabolism (Wikipedia). Cardiolipin biosynthesis occurs mainly in the mitochondria, but there also exists an alternative synthesis route for CDP-diacylglycerol that takes place in the endoplasmic reticulum. This second route may supplement this pathway. All membrane-localized enzymes are coloured dark green in the image. First, dihydroxyacetone phosphate (or glycerone phosphate) from glycolysis is used by the cytosolic enzyme glycerol-3-phosphate dehydrogenase [NAD(+)] to synthesize sn-glycerol 3-phosphate. Second, the mitochondrial outer membrane enzyme glycerol-3-phosphate acyltransferase esterifies an acyl-group to the sn-1 position of sn-glycerol 3-phosphate to form 1-acyl-sn-glycerol 3-phosphate (lysophosphatidic acid or LPA). Third, the enzyme 1-acyl-sn-glycerol-3-phosphate acyltransferase converts LPA into phosphatidic acid (PA or 1,2-diacyl-sn-glycerol 3-phosphate) by esterifying an acyl-group to the sn-2 position of the glycerol backbone. PA is then transferred to the inner mitochondrial membrane to continue cardiolipin synthesis. Fourth, magnesium-dependent phosphatidate cytidylyltransferase catalyzes the conversion of PA into CDP-diacylglycerol. Fifth, CDP-diacylglycerol--glycerol-3-phosphate 3-phosphatidyltransferase synthesizes phosphatidylglycerophosphate (PGP). Sixth, phosphatidylglycerophosphatase and protein-tyrosine phosphatase dephosphorylates PGP to form phosphatidylglycerol (PG). Last, cardiolipin synthase catalyzes the synthesis of cardiolipin by transferring a phosphatidyl group from a second CDP-diacylglycerol to PG. It requires a divalent metal cation cofactor.

References:
PMID 15057822, PMID 22673903, PMID 15489334, PMID 15632090